# Triacylglycerol Degradation TG(22:0/18:1(11Z)/18:2(9Z,12Z)) (SMP0013947, PW014811)

Organism: Arabidopsis thaliana
Category: Metabolite Pathway / Metabolic

## Description
In higher plants, the primary seed storage reserve is triacylglycerol rather than carbohydrates. Thus, triacylglycerol degradation is an important pathway from which plants obtain energy for growth. First, triacylglycerol lipase, an enzyme localized to the oil body (storage vacuole) membrane, catalyzes the conversion of a triglyceride into a 1,2-diglyceride. Second, the predicted enzyme diglyceride lipase (coloured orange in the image) is theorized to catalyze the conversion of a 1,2-diglyceride iinto a 2-acylglycerol. Third, a 2-acylglycerol is spontaneously converted into a 1-monoglyceride. Fourth, acylhydrolase catalyzes the conversion of a 1-monoglyceride into glycerol. Fifth, glycerol kinase catalyzes the conversion of glycerol into glycerol 3-phosphate. Sixth, glycerol-3-phosphate dehydrogenase (coloured dark green in the image), localized to the mitochondrial inner membrane, catalyzes the conversion of glycerol 3-phosphate into glycerone phosphate.

## Steps
1. Water + TG(22:0/18:1(11Z)/18:2(9Z,12Z)) => Linoleic acid + Hydrogen Ion + DG(22:0/18:1(11Z)/0:0); catalysed by triacylglycerol lipase (SDP1); EC 3.1.1.3
2. Water + DG(22:0/18:1(11Z)/0:0) => Hydrogen Ion + Behenic acid + MG(0:0/18:1(11Z)/0:0); catalysed by diglyceride lipase (?); EC 3.1.1.34/3.1.1.79
3. MG(0:0/18:1(11Z)/0:0) => MG(18:1(11Z)/0:0/0:0); spontaneous
4. Water + MG(18:1(11Z)/0:0/0:0) => Glycerol + Hydrogen Ion + cis-Vaccenic acid; catalysed by acylhydrolase (DSEL); EC 3.1.1.23
5. Glycerol + Adenosine triphosphate <=> Adenosine diphosphate + Hydrogen Ion + Glycerol 3-phosphate; catalysed by glycerol kinase (NHO1); EC 2.7.1.30
6. Transport: Glycerol 3-phosphate [Cytosol] => Glycerol 3-phosphate [Mitochondrial Inner Membrane]; transporter: glycerol 3-phosphate transporter (?)
7. Glycerol 3-phosphate + an electron-transfer quinone => Glycerone phosphate + electron-transfer quinol; catalysed by glycerol-3-phosphate dehydrogenase (SDP6); EC 1.1.5.3

## Linked pathways
diacylglycerol and triacylglycerol biosynthesis via TG(22:0/18:1(11Z)/18:2(9Z,12Z))

## Proteins
glycerol kinase (NHO1, Q9M8L4); acylhydrolase (DSEL, O49523); glycerol 3-phosphate transporter (?, Z0Z000); glycerol-3-phosphate dehydrogenase (SDP6, Q9SS48); diglyceride lipase (?, Z0Z000); triacylglycerol lipase (SDP1, Q9LZA6)

## Metabolites
Adenosine diphosphate; Adenosine triphosphate; Behenic acid; DG(22:0/18:1(11Z)/0:0); Glycerol; Glycerol 3-phosphate; Glycerone phosphate; Hydrogen Ion; Linoleic acid; MG(0:0/18:1(11Z)/0:0); MG(18:1(11Z)/0:0/0:0); TG(22:0/18:1(11Z)/18:2(9Z,12Z)); Water; an electron-transfer quinone; cis-Vaccenic acid; electron-transfer quinol

## References
PMID 22303259, PMID 21477884, PMID 14756771, PMID 12586344, PMID 11130712, PMID 27862469, PMID 11130713